One subsystem of AGORA 1.03 Bifidobacterium longum DJO10A, a genome-scale metabolic model of Bifidobacterium longum DJO10A: 5 reactions and 8 genes.

1. Acetoacetyl Coenzyme A:Acetate Coa-Transferase, EC 6.2.1.16
   acetoacetate + ATP + CoA => Acetoacetyl-CoA + AMP + Diphosphate  (cytosol)
   Genes: 6666666.58915.peg.429 or 6666666.58915.peg.1051 or 6666666.58915.peg.1984 or 6666666.58915.peg.625

2. 2-Methylisocitrate Dehydratase, EC 4.2.1.99
   (Z)-but-2-ene-1,2,3-tricarboxylate + H2O <=> (2S,3R)-3-hydroxybutane-1,2,3-tricarboxylate  (cytosol)
   Genes: 6666666.58915.peg.292

3. 2-Oxobutanoate formate lyase, EC 2.3.1, 2.3.1.54
   2-Oxobutanoate + CoA => Formate + Propanoyl-CoA  (cytosol)
   Genes: 6666666.58915.peg.729

4. Phosphate acetyltransferase, EC 2.3.1.222, 2.3.1.8
   phosphate + Propanoyl-CoA => CoA + Propanoyl phosphate  (cytosol)
   Genes: 6666666.58915.peg.758

5. Propionate kinase, EC 2.7.2.15
   ADP + Propanoyl phosphate <=> ATP + propionate  (cytosol)
   Genes: 6666666.58915.peg.759

Subsystem: Propanoate metabolism